Path2Models BMID000000141570: Ubiquinone and other terpenoid-quinone biosynthesis
Organism: Methylobacterium nodulans (strain ORS2060 / LMG 21967)
22 reactions and 24 genes.
The model assigns no subsystems; reactions are grouped by the KEGG pathway of their KEGG reaction, so a group may be only a fragment of its pathway. Arrows are two-way because the pipeline did not curate directions.

- H(+) + 2-methoxy-6-(all-trans-octaprenyl)phenol + S-adenosyl-L-homocysteine <-> S-adenosyl-L-methionine + 3-(all-trans-octaprenyl)benzene-1,2-diol in the intracellular. S-adenosyl-L-methionine:3-(all-trans-octaprenyl)benzene-1,2-diol 2-O-methyltransferase (EC 2.1.1.222, 2.1.1.64), encoded by Mnod_0108 or MetaCyc_GCZK_7777_MONOMER or MetaCyc_GCZK_7928_MONOMER or MetaCyc_GCZK_8198_MONOMER or MetaCyc_GCZK_746_MONOMER or MetaCyc_GCZK_835_MONOMER.
- 3-(all-trans-octaprenyl)benzene-1,2-diol + H2O + NADP(+) <-> H(+) + 2-octaprenylphenol + dioxygen + NADPH in the intracellular. R04987 (EC 1.14.13.-), encoded by Mnod_5113 or Mnod_7056 or MetaCyc_GCZK_7137_MONOMER.
- H(+) + 4-hydroxy-3-octaprenylbenzoate <-> CO(2) + 2-octaprenylphenol in the intracellular. 3-octaprenyl-4-hydroxybenzoate carboxy-lyase (EC 4.1.1.-), encoded by Mnod_3303 or Mnod_8148 or MetaCyc_GCZK_3330_MONOMER or MetaCyc_GCZK_4834_MONOMER.
- H(+) + 4-Hydroxy-3-polyprenylbenzoate <-> CO(2) + 2-Polyprenylphenol in the intracellular. 4-hydroxy-3-polyprenylbenzoate carboxy-lyase (EC 4.1.1.-), encoded by Mnod_3303 or Mnod_8148.
- H2O + NADP(+) + 2-Polyprenyl-6-hydroxyphenol <-> H(+) + dioxygen + 2-Polyprenylphenol + NADPH in the intracellular. 2-polyprenylphenol,NADPH:oxygen oxidoreductase (6-hydroxylating), encoded by Mnod_5113 or Mnod_7056.
- CO(2) + homogentisate <-> 3-(4-hydroxyphenyl)pyruvate + dioxygen in the intracellular. 4-Hydroxyphenylpyruvate:oxygen oxidoreductase (hydroxylating,decarboxylating) (EC 1.13.11.27), encoded by Mnod_0122 or MetaCyc_GCZK_123_MONOMER.
- 2-oxoglutarate + L-tyrosine zwitterion <-> 3-(4-hydroxyphenyl)pyruvate + L-glutamate in the intracellular. L-tyrosine:2-oxoglutarate aminotransferase (EC 2.6.1.1, 2.6.1.5, 2.6.1.57, 2.6.1.9), encoded by Mnod_0890 or Mnod_1959 or Mnod_8484 or Mnod_5817.
- H2O + 2-Polyprenyl-6-methoxy-1,4-benzoquinone <-> dioxygen + 2-Polyprenyl-6-methoxyphenol in the intracellular. R08773 (EC 1.14.13.-), encoded by Mnod_1820 or Mnod_5122.
- H(+) + S-adenosyl-L-homocysteine + 2-Polyprenyl-6-methoxyphenol <-> S-adenosyl-L-methionine + 2-Polyprenyl-6-hydroxyphenol in the intracellular. S-adenosyl-L-methionine:3-polyprenylcatechol 1-O-methyltransferase (EC 2.1.1.222), encoded by Mnod_0108.
- S-adenosyl-L-homocysteine + Ubiquinone <-> S-adenosyl-L-methionine + 2-Polyprenyl-3-methyl-5-hydroxy-6-methoxy-1,4-benzoquinone in the intracellular. R08781 (EC 2.1.1.114, 2.1.1.64), encoded by Mnod_0108.
- H(+) + S-adenosyl-L-homocysteine + Ubiquinone-8 <-> S-adenosyl-L-methionine + 5-hydroxy-6-methoxy-3-methyl-2-octaprenyl-1,4-benzoquinone in the intracellular. R05614 (EC 2.1.1.64), encoded by Mnod_0108.
- H(+) + Phylloquinone + S-adenosyl-L-homocysteine <-> S-adenosyl-L-methionine + demethylphylloquinone in the intracellular. R06859 (EC 2.1.1.163), encoded by Mnod_7055.
- H(+) + S-adenosyl-L-homocysteine + Menaquinone <-> S-adenosyl-L-methionine + 2-Demethylmenaquinone in the intracellular. S-adenosyl-L-methione:demethylmenaquinone methyltransferase (EC 2.1.1.163), encoded by Mnod_7055.
- S-adenosyl-L-homocysteine + 2-Polyprenyl-3-methyl-6-methoxy-1,4-benzoquinone <-> S-adenosyl-L-methionine + 2-Polyprenyl-6-methoxy-1,4-benzoquinone in the intracellular. R08774 (EC 2.1.1.201), encoded by Mnod_7055.
- H(+) + S-adenosyl-L-homocysteine + 2-Octaprenyl-3-methyl-6-methoxy-1,4-benzoquinone <-> S-adenosyl-L-methionine + 6-methoxy-2-octaprenyl-1,4-benzoquinone in the intracellular. methyltransferase (EC 2.1.1.163, 2.1.1.201), encoded by Mnod_7055.
- 2-methoxy-6-(all-trans-octaprenyl)phenol + dioxygen + NADPH <-> 6-methoxy-2-octaprenyl-1,4-benzoquinone + H2O + NADP(+) in the intracellular. R04989 (EC 1.14.13.-), encoded by Mnod_1820 or Mnod_5122.
- H(+) + NADH(2-) + Menaquinone <-> NAD(+) + Menaquinol in the intracellular. NADH:menaquinone oxidoreductase (EC 1.6.5.2), encoded by Mnod_4996.
- H(+) + NADH(2-) + Phylloquinone <-> phyllohydroquinone + NAD(+) in the intracellular. NADH:phylloquinone oxidoreductase (EC 1.6.5.2), encoded by Mnod_4996.
- H(+) + diphosphate(3-) + 4-Hydroxy-3-polyprenylbenzoate <-> 4-hydroxybenzoate + all-trans-Polyprenyl diphosphate in the intracellular. Polyisopentenylpyrolinate:4-hydroxybenzoate nonaprenyltransferase (EC 2.5.1.-, 2.5.1.39), encoded by Mnod_0363.
- 4-hydroxybenzoate + all-trans-Octaprenyl diphosphate <-> diphosphate(3-) + 4-hydroxy-3-octaprenylbenzoate in the intracellular. all-trans-octaprenyl-diphosphate:4-hydroxybenzoate 3-octaprenyltransferase (EC 2.5.1.-, 2.5.1.39), encoded by Mnod_0363.
- H(+) + diphosphate(3-) + nonaprenyl-4-hydroxybenzoate <-> 4-hydroxybenzoate + Solanesyl diphosphate in the intracellular. solanesyl-diphosphate:4-hydroxybenzoate nonaprenyltransferase (EC 2.5.1.39), no gene assigned.
- all-trans-Hexaprenyl diphosphate + 4-hydroxybenzoate <-> diphosphate(3-) + 3-hexaprenyl-4-hydroxybenzoate in the intracellular. R05616 (EC 2.5.1.-, 2.5.1.39), no gene assigned.